L-leucine degradation IV (Stickland reaction) in an organism or community that the file does not name
Subsystem of GCA_010120595.1 (dienerlab/2026_strain_course), a genome-scale metabolic model of an organism or community that the file does not name. It holds 3 reactions and 1 gene.

1. L-Leucine:2-oxoglutarate aminotransferase (rxn00806_c0), EC 2.6.1.42
   2-Oxoglutarate + L-Leucine <=> L-Glutamate + 4MOP  (cytosol)
   Genes: CP038020_1_1113

2. L-Valine:2-oxoglutarate aminotransferase (rxn00903_c0), EC 2.6.1.42
   2-Oxoglutarate + L-Valine <=> L-Glutamate + 3-Methyl-2-oxobutanoate  (cytosol)
   Genes: CP038020_1_1113

3. L-Isoleucine:2-oxoglutarate aminotransferase (rxn01575_c0), EC 2.6.1.42
   2-Oxoglutarate + L-Isoleucine <=> L-Glutamate + 3MOP  (cytosol)
   Genes: CP038020_1_1113